Nucleotide interconversion in Mycobacterium avium subsp paratuberculosis JQ6
Subsystem of AGORA2 Mycobacterium avium subsp paratuberculosis JQ6, a genome-scale metabolic model of Mycobacterium avium subsp paratuberculosis JQ6, version 2.01. It holds 48 reactions and 45 genes.
Reactions are grouped by the subsystem they have in other AGORA2 strains.

reaction | equation | compartment | EC | gene rule | PMID
Adenylate Kinase | AMP + ATP <-> 2 ADP | cytoplasm | 2.7.4.3 | 1112208.3.1512_17.peg | -
Adentylate Kinase (GTP) | AMP + GTP <-> ADP + GDP | cytoplasm | 2.7.4.10, 2.7.4.4 | 1112208.3.1512_17.peg | -
Adenylate Cyclase | ATP -> 3,5-cyclic AMP(1-) + Diphosphate | cytoplasm | 4.6.1.1 | WP_003876230.1 or IC39_RS15835 or IC39_RS06385 or IC39_RS16785 or IC39_RS05485 or IC39_RS19945 or IC39_RS18290 or IC39_RS15960 or IC39_RS16785 or IC39_RS06385 or IC39_RS05485 or WP_003876230.1 or IC39_RS15835 or IC39_RS15960 or IC39_RS18290 or IC39_RS19945 | -
Adenosine Kinase | Adenosine + ATP -> ADP + AMP + H+ | cytoplasm | 2.7.1.20, 2.7.1.74 | IC39_RS00875 | -
ADPribose Diphosphatase | ADPribose + H2O -> AMP + 2 H+ + alpha-D-Ribose 5-phosphate | cytoplasm | 3.6.1.13 | IC39_RS05680 or IC39_RS20410 or WP_003876200.1 or WP_042632842.1 or WP_003876321.1 or WP_003873717.1 | -
Adenylosuccinate Synthase | L-aspartate + GTP + IMP -> N6-(1,2-Dicarboxyethyl)-AMP + GDP + 2 H+ + phosphate | cytoplasm | 6.3.4.4 | 1112208.3.1908.peg | -
3, 5-Bisphosphate Nucleotidase | H2O + adenosine 3,5-bismonophosphate(4-) -> AMP + phosphate | cytoplasm | 3.1.3.7, 3.1.3.97 | - | -
Cytidylate Kinase (CMP) | ATP + CMP <-> ADP + CDP | cytoplasm | 2.7.4.14, 2.7.4.25 | - | -
adenylate kinase (CTP) | AMP + CTP <-> ADP + CDP | cytoplasm | - | 1112208.3.1512_17.peg | -
Nucleoside-Diphosphate Kinase (ATP:CDP) | ATP + CDP <-> ADP + CTP | cytoplasm | 2.7.4.6 | IC39_RS18200 or WP_003875860.1 | -
dCTP deaminase | CTP + H2O + H+ -> Ammonium + UTP | cytoplasm | 3.5.4.13 | WP_003873894.1 | -
CTP Synthase (NH3) | ATP + Ammonium + UTP -> ADP + CTP + 2 H+ + phosphate | cytoplasm | 6.3.4.2 | IC39_RS20405 or IC39_RS20215 or WP_003876281.1 | -
Nucleoside-Diphosphate Kinase (ATP:UDP) | ATP + UDP <-> ADP + UTP | cytoplasm | 2.7.4.6 | 1112208.3.4090_16.peg | -
Uridine triphosphate:AMP phosphotransferase | AMP + UTP <-> ADP + UDP | cytoplasm | 2.7.4.10 | 1112208.3.1512_17.peg | -
Ribonucleoside-Diphosphate Reductase (CDP) | CDP + Reduced thioredoxin -> dCDP + H2O + Oxidized thioredoxin | cytoplasm | 1.17.4.1 | IC39_RS13655 and IC39_RS13625 and IC39_RS13630 | -
adenylate kinase (dCTP) | AMP + dCTP <-> ADP + dCDP | cytoplasm | - | 1112208.3.1512_17.peg | -
Nucleoside-Diphosphate Kinase (ATP:dCDP) | ATP + dCDP <-> ADP + dCTP | cytoplasm | 2.7.4.6 | IC39_RS18200 or WP_003875860.1 | -
dCTP deaminase | dCTP + H2O + H+ -> dUTP + Ammonium | cytoplasm | 3.5.4.13 | WP_003873894.1 | -
adenylate kinase (dUTP) | AMP + dUTP <-> ADP + dUDP | cytoplasm | - | 1112208.3.1512_17.peg | -
Nucleoside-Diphosphate Kinase (ATP:dUDP) | ATP + dUDP <-> ADP + dUTP | cytoplasm | 2.7.4.6 | IC39_RS18200 or WP_003875860.1 | -
Deoxyadenosine Deaminase | 2-deoxyadenosine + H2O + H+ -> Deoxyinosine + Ammonium | cytoplasm | 3.5.4.4 | IC39_RS11515 | -
Deoxyuridine Kinase (ATP:Deoxyuridine) | ATP + Deoxyuridine -> ADP + dUMP + H+ | cytoplasm | 2.7.1.145, 2.7.1.21 | WP_003875476.1 | -
Thymidylate Synthase | dUMP + 5,10-Methylenetetrahydrofolate -> 7,8-Dihydrofolate + dTMP | cytoplasm | 2.1.1.45 | 1112208.3.3366_20.peg | -
DTMP Kinase | ATP + dTMP -> ADP + dTDP | cytoplasm | 2.7.4.12, 2.7.4.13, 2.7.4.9 | - | -
adenylate kinase (dTTP) | AMP + dTTP <-> ADP + dTDP | cytoplasm | - | 1112208.3.1512_17.peg | -
Nucleoside-Diphosphate Kinase (ATP:dTDP) | ATP + dTDP <-> ADP + dTTP | cytoplasm | 2.7.4.6 | IC39_RS18200 or WP_003875860.1 | -
IMP Dehydrogenase | H2O + IMP + NAD+ -> H+ + NADH + Xanthosine 5-phosphate | cytoplasm | 1.1.1.205 | 1112208.3.2548_19.peg | -
GMP Synthase | ATP + L-glutamine + H2O + Xanthosine 5-phosphate -> AMP + L-glutamate + GMP + 2 H+ + Diphosphate | cytoplasm | 6.3.5.2 | 1112208.3.2505_17.peg or 1112208.3.2506_17.peg or 1112208.3.2507_17.peg or 1112208.3.2508_17.peg or 1112208.3.4835_17.peg | -
Guanylate Kinase (GMP:ATP) | ATP + GMP <-> ADP + GDP | cytoplasm | 2.7.4.8 | - | -
Inosine hydrolase | H2O + Inosine -> Hypoxanthine + D-ribose | cytoplasm | 3.2.2.8 | WP_042908764.1 | -
Nucleoside-Diphosphate Kinase (ATP:GDP) | ATP + GDP <-> ADP + GTP | cytoplasm | 2.7.4.6 | IC39_RS18200 or WP_003875860.1 | -
Nucleoside-Diphosphate Kinase (ATP:DIDP) | ATP + dIDP <-> ADP + dITP(4-) | cytoplasm | 2.7.4.6 | WP_003875860.1 | -
Nucleoside-Diphosphate Kinase (ATP:IDP) | ATP + IDP(3-) <-> ADP + ITP(3-) | cytoplasm | 2.7.4.6 | IC39_RS18200 or WP_003875860.1 | -
Ribonucleoside-Diphosphate Reductase (ADP) | ADP + Reduced thioredoxin -> dADP + H2O + Oxidized thioredoxin | cytoplasm | 1.17.4.1 | IC39_RS13655 and IC39_RS13625 and IC39_RS13630 | -
adenylate kinase (dATP) | AMP + dATP <-> ADP + dADP | cytoplasm | - | 1112208.3.1512_17.peg | -
Nucleoside-Diphosphate Kinase (ATP:dADP) | ATP + dADP <-> ADP + dATP | cytoplasm | 2.7.4.6 | IC39_RS18200 or WP_003875860.1 | -
ATP:AMP Phosphotransferase Ec:2.7.4.11 | ATP + dAMP(2-) <-> ADP + dADP | cytoplasm | 2.7.4.11 | IC39_RS06805 or WP_003873479.1 | -
Ribonucleoside-Diphosphate Reductase (GDP) | GDP + Reduced thioredoxin -> dGDP + H2O + Oxidized thioredoxin | cytoplasm | 1.17.4.1 | IC39_RS13655 and IC39_RS13625 and IC39_RS13630 | -
adenylate kinase (dGTP) | AMP + dGTP <-> ADP + dGDP | cytoplasm | - | 1112208.3.1512_17.peg | -
Nucleoside-Diphosphate Kinase (ATP:dGDP) | ATP + dGDP <-> ADP + dGTP | cytoplasm | 2.7.4.6 | IC39_RS18200 or WP_003875860.1 | -
Nucleoside triphosphate tripolyhydrolase | dGTP + H2O -> Deoxyguanosine + triphosphate(5-) | cytoplasm | 3.1.5.1 | WP_003872507.1 | -
adenylate kinase (Inorganic triphosphate) | AMP + triphosphate(5-) <-> ADP + Diphosphate | cytoplasm | 2.7.4.3 | IC39_RS06805 or WP_003873479.1 | -
Ribonucleoside-Diphosphate Reductase (UDP) | Reduced thioredoxin + UDP -> dUDP + H2O + Oxidized thioredoxin | cytoplasm | 1.17.4.1 | IC39_RS13630 and IC39_RS13625 and IC39_RS13655 | -
Sulfate Adenylyltransferase | ATP + H+ + sulfate -> 5-adenylyl sulfate(2-) + Diphosphate | cytoplasm | 2.7.7.4 | 1112208.3.3815_10.peg or 1112208.3.3816_9.peg | -
Adenylyl-Sulfate Kinase | 5-adenylyl sulfate(2-) + ATP -> ADP + H+ + Phosphoadenosine phosphosulfate | cytoplasm | 2.7.1.25 | 1112208.3.3682.peg or 1112208.3.3816_9.peg | -
Thymidine Kinase (ATP:Thymidine) | ATP + Thymidine -> ADP + dTMP + H+ | cytoplasm | 2.7.1.145, 2.7.1.21 | WP_003875476.1 | -
UMP Kinase | ATP + UMP <-> ADP + UDP | cytoplasm | 2.7.4.14, 2.7.4.22, 2.7.4.4 | IC39_RS06805 or WP_003873479.1 | -
Guanosine Aminohydrolase | Guanosine + H2O + H+ <-> Ammonium + xanthosine | cytoplasm | 3.5.4.15 | IC39_RS19855 or WP_003876212.1 | -